A KEGG organism pathway
Organism: Pseudomonas taetrolens (Prokaryotes > Bacteria > other Gammaproteobacteria > Pseudomonas)
The steps and any description are KEGG's general ones. This genome's genes are matched to them by orthology.

## Reaction sequence 1
1. D-Fructose 6-phosphate => D-Glucosamine 6-phosphate. L-Glutamine + D-Fructose 6-phosphate <=> L-Glutamate + D-Glucosamine 6-phosphate (R00768, EC 2.6.1.16). Catalysed by glutamine---fructose-6-phosphate transaminase (isomerizing): glmS (NCTC10697_04470).
2. D-Glucosamine 6-phosphate => alpha-D-Glucosamine 1-phosphate. alpha-D-Glucosamine 1-phosphate <=> D-Glucosamine 6-phosphate (R02060, EC 5.4.2.10). Catalysed by phosphoglucosamine mutase: glmM (NCTC10697_03804).
3. alpha-D-Glucosamine 1-phosphate => N-Acetyl-alpha-D-glucosamine 1-phosphate. Acetyl-CoA + alpha-D-Glucosamine 1-phosphate <=> CoA + N-Acetyl-alpha-D-glucosamine 1-phosphate (R05332, EC 2.3.1.157). Catalysed by bifunctional UDP-N-acetylglucosamine pyrophosphorylase / glucosamine-1-phosphate N-acetyltransferase: glmU (NCTC10697_04472).
4. N-Acetyl-alpha-D-glucosamine 1-phosphate => UDP-N-acetyl-alpha-D-glucosamine. UTP + N-Acetyl-alpha-D-glucosamine 1-phosphate <=> Diphosphate + UDP-N-acetyl-alpha-D-glucosamine (R00416, EC 2.7.7.23). Catalysed by bifunctional UDP-N-acetylglucosamine pyrophosphorylase / glucosamine-1-phosphate N-acetyltransferase: glmU.
5. UDP-N-acetyl-alpha-D-glucosamine => UDP-N-acetyl-3-(1-carboxyvinyl)-D-glucosamine. Phosphoenolpyruvate + UDP-N-acetyl-alpha-D-glucosamine <=> UDP-N-acetyl-3-(1-carboxyvinyl)-D-glucosamine + Orthophosphate (R00660, EC 2.5.1.7). Catalysed by UDP-N-acetylglucosamine 1-carboxyvinyltransferase: murA (NCTC10697_03625).
6. UDP-N-acetyl-3-(1-carboxyvinyl)-D-glucosamine => UDP-N-acetylmuramate. UDP-N-acetylmuramate + NAD+ <=> UDP-N-acetyl-3-(1-carboxyvinyl)-D-glucosamine + NADH + H+ (R03191, EC 1.3.1.98). Catalysed by UDP-N-acetylmuramate dehydrogenase: murB (NCTC10697_01228). Alternatively: UDP-N-acetylmuramate + NADP+ <=> UDP-N-acetyl-3-(1-carboxyvinyl)-D-glucosamine + NADPH + H+ (R03192, EC 1.3.1.98). Catalysed by UDP-N-acetylmuramate dehydrogenase: murB.

## Reaction sequence 2
1. D-Ribulose 5-phosphate => D-Arabinose 5-phosphate. D-Arabinose 5-phosphate <=> D-Ribulose 5-phosphate (R01530, EC 5.3.1.13). Catalysed by arabinose-5-phosphate isomerase: kpsF (NCTC10697_02543), kdsD (NCTC10697_03632).
2. D-Arabinose 5-phosphate => 3-Deoxy-D-manno-octulosonate 8-phosphate. 3-Deoxy-D-manno-octulosonate 8-phosphate + Orthophosphate <=> Phosphoenolpyruvate + D-Arabinose 5-phosphate + H2O (R03254, EC 2.5.1.55). Catalysed by 2-dehydro-3-deoxyphosphooctonate aldolase (KDO 8-P synthase): kdsA (NCTC10697_02541).
3. 3-Deoxy-D-manno-octulosonate 8-phosphate => 3-Deoxy-D-manno-octulosonate. 3-Deoxy-D-manno-octulosonate 8-phosphate + H2O <=> 3-Deoxy-D-manno-octulosonate + Orthophosphate (R03350, EC 3.1.3.45). Catalysed by 3-deoxy-D-manno-octulosonate 8-phosphate phosphatase (KDO 8-P phosphatase): kpsU (NCTC10697_02542), kdsC (NCTC10697_03633).
4. 3-Deoxy-D-manno-octulosonate => CMP-3-deoxy-D-manno-octulosonate. CTP + 3-Deoxy-D-manno-octulosonate <=> Diphosphate + CMP-3-deoxy-D-manno-octulosonate (R03351, EC 2.7.7.38). Catalysed by 3-deoxy-manno-octulosonate cytidylyltransferase (CMP-KDO synthetase): kdsB (NCTC10697_01227), kpsU.

## Reaction sequence 3
1. D-Glucose 1-phosphate => dTDP-glucose. dTTP + D-Glucose 1-phosphate <=> Diphosphate + dTDP-glucose (R02328, EC 2.7.7.24). Catalysed by glucose-1-phosphate thymidylyltransferase: rfbA (NCTC10697_01572).
2. dTDP-glucose => dTDP-4-oxo-6-deoxy-D-glucose. dTDP-glucose <=> dTDP-4-oxo-6-deoxy-D-glucose + H2O (R06513, EC 4.2.1.46). Catalysed by dTDP-glucose 4,6-dehydratase: rfbB (NCTC10697_04312).
3. dTDP-4-oxo-6-deoxy-D-glucose <=> dTDP-4-dehydro-beta-L-rhamnose (R06514, EC 5.1.3.13). Catalysed by dTDP-4-dehydrorhamnose 3,5-epimerase: rmlC (NCTC10697_01573).
4. dTDP-4-dehydro-beta-L-rhamnose => dTDP-L-rhamnose. dTDP-L-rhamnose + NADP+ <=> dTDP-4-dehydro-beta-L-rhamnose + NADPH + H+ (R02777, EC 1.1.1.133). Catalysed by dTDP-4-dehydrorhamnose reductase: rfbD_1 (NCTC10697_00555), rfbD_2 (NCTC10697_04313).

## Reaction sequence 4
1. 1,6-Anhydro-N-acetyl-beta-muramate => N-Acetylmuramic acid 6-phosphate. ATP + 1,6-Anhydro-N-acetyl-beta-muramate + H2O <=> ADP + N-Acetylmuramic acid 6-phosphate (R12755, EC 2.7.1.170). Catalysed by anhydro-N-acetylmuramic acid kinase: anmK (NCTC10697_00491).
2. N-Acetylmuramic acid 6-phosphate => N-Acetylmuramate. N-Acetylmuramic acid 6-phosphate + H2O <=> N-Acetylmuramate + Orthophosphate (R11785, EC 3.1.3.105). Catalysed by N-acetyl-D-muramate 6-phosphate phosphatase: gph_3 (NCTC10697_01556).
3. N-Acetylmuramate => N-Acetylmuramic acid alpha-1-phosphate. N-Acetylmuramate + ATP <=> N-Acetylmuramic acid alpha-1-phosphate + ADP (R11024, EC 2.7.1.221). Catalysed by N-acetylmuramate 1-kinase: NCTC10697_00462.
4. N-Acetylmuramic acid alpha-1-phosphate => UDP-N-acetylmuramate. N-Acetylmuramic acid alpha-1-phosphate + UTP <=> UDP-N-acetylmuramate + Diphosphate (R11025, EC 2.7.7.99). Catalysed by N-acetyl-alpha-D-muramate 1-phosphate uridylyltransferase: rmlA (NCTC10697_00463).

## Reaction sequence 5
1. alpha-D-Glucose => alpha-D-Glucose 6-phosphate. ATP + alpha-D-Glucose <=> ADP + alpha-D-Glucose 6-phosphate (R01786, EC 2.7.1.2). Catalysed by glucokinase: glk (NCTC10697_03371).
2. alpha-D-Glucose 6-phosphate => D-Glucose 1-phosphate. D-Glucose 1-phosphate <=> alpha-D-Glucose 6-phosphate (R00959, EC 5.4.2.2). Catalysed by phosphoglucomutase: pgm (NCTC10697_02382); phosphomannomutase / phosphoglucomutase: algC (NCTC10697_00096).
3. D-Glucose 1-phosphate => UDP-glucose. UTP + D-Glucose 1-phosphate <=> Diphosphate + UDP-glucose (R00289, EC 2.7.7.9). Catalysed by UTP--glucose-1-phosphate uridylyltransferase: gtaB (NCTC10697_02366).

## Reaction sequence 6
1. D-Fructose 6-phosphate <=> D-Mannose 6-phosphate. D-Mannose 6-phosphate <=> D-Fructose 6-phosphate (R00772, EC 5.3.1.8). Catalysed by mannose-1-phosphate guanylyltransferase / mannose-6-phosphate isomerase: manC (NCTC10697_01322).
2. D-Mannose 6-phosphate <=> D-Mannose 1-phosphate (R01818, EC 5.4.2.8). Catalysed by phosphomannomutase / phosphoglucomutase: algC.
3. D-Mannose 1-phosphate => GDP-mannose. GTP + D-Mannose 1-phosphate <=> Diphosphate + GDP-mannose (R00885, EC 2.7.7.13). Catalysed by mannose-1-phosphate guanylyltransferase / mannose-6-phosphate isomerase: manC.

## Reaction sequence 7 (genes listed for only part of it)
1. Sedoheptulose 7-phosphate <=> D-glycero-beta-D-manno-Heptose 7-phosphate (R05645, EC 5.3.1.28). Catalysed by D-sedoheptulose 7-phosphate isomerase: gmhA (NCTC10697_00845).
2. D-glycero-beta-D-manno-Heptose 7-phosphate => D-glycero-beta-D-manno-Heptose 1,7-bisphosphate. ATP + D-glycero-beta-D-manno-Heptose 7-phosphate <=> ADP + D-glycero-beta-D-manno-Heptose 1,7-bisphosphate (R05646, EC 2.7.1.167). Catalysed by D-beta-D-heptose 7-phosphate kinase / D-beta-D-heptose 1-phosphate adenosyltransferase: hldE (NCTC10697_04108).
3. D-glycero-beta-D-manno-Heptose 1,7-bisphosphate => D-glycero-beta-D-manno-Heptose 1-phosphate. D-glycero-beta-D-manno-Heptose 1,7-bisphosphate + H2O <=> D-glycero-beta-D-manno-Heptose 1-phosphate + Orthophosphate (R05647, EC 3.1.3.82). Catalysed by D-glycero-D-manno-heptose 1,7-bisphosphate phosphatase: gmhB (NCTC10697_00009).
4. D-glycero-beta-D-manno-Heptose 1-phosphate => ADP-D-glycero-beta-D-manno-heptose. ATP + D-glycero-beta-D-manno-Heptose 1-phosphate <=> Diphosphate + ADP-D-glycero-beta-D-manno-heptose (R05644, EC 2.7.7.70). Catalysed by D-beta-D-heptose 7-phosphate kinase / D-beta-D-heptose 1-phosphate adenosyltransferase: hldE.
5. ADP-D-glycero-beta-D-manno-heptose => ADP-L-glycero-beta-D-manno-heptose. Reaction R05176. No gene is listed for this step.

## Reaction sequence 8 (genes listed for only part of it)
1. UDP-glucose => UDP-glucuronate. UDP-glucose + H2O + 2 NAD+ <=> UDP-glucuronate + 2 NADH + 2 H+ (R00286, EC 1.1.1.22). Catalysed by UDPglucose 6-dehydrogenase: ywqF (NCTC10697_02211).
2. UDP-glucuronate => UDP-L-Ara4O. UDP-glucuronate + NAD+ <=> UDP-L-Ara4O + CO2 + NADH + H+ (R07658, EC 1.1.1.305). Catalysed by UDP-4-amino-4-deoxy-L-arabinose formyltransferase / UDP-glucuronic acid dehydrogenase (UDP-4-keto-hexauronic acid decarboxylating): arnA (NCTC10697_02216).
3. UDP-L-Ara4O => UDP-L-Ara4N. Reaction R07659. No gene is listed for this step.
4. UDP-L-Ara4N => UDP-L-Ara4FN. 10-Formyltetrahydrofolate + UDP-L-Ara4N <=> Tetrahydrofolate + UDP-L-Ara4FN (R07660, EC 2.1.2.13). Catalysed by UDP-4-amino-4-deoxy-L-arabinose formyltransferase / UDP-glucuronic acid dehydrogenase (UDP-4-keto-hexauronic acid decarboxylating): arnA.
5. UDP-L-Ara4FN => Undecaprenyl phosphate alpha-L-Ara4FN. UDP-L-Ara4FN + di-trans,poly-cis-Undecaprenyl phosphate <=> Undecaprenyl phosphate alpha-L-Ara4FN + UDP (R07661, EC 2.4.2.53). Catalysed by undecaprenyl-phosphate 4-deoxy-4-formamido-L-arabinose transferase: arnC (NCTC10697_02217).
6. Undecaprenyl phosphate alpha-L-Ara4FN => Undecaprenyl phosphate alpha-L-Ara4N. Undecaprenyl phosphate alpha-L-Ara4FN + H2O <=> Undecaprenyl phosphate alpha-L-Ara4N + Formate (R07662, EC 3.5.1.-). Catalysed by undecaprenyl phosphate-alpha-L-ara4FN deformylase: arnD (NCTC10697_02215).

## Reaction sequence 9 (genes listed for only part of it)
1. Sedoheptulose 7-phosphate <=> D-glycero-alpha-D-manno-Heptose 7-phosphate (R09769, EC 5.3.1.28). Catalysed by D-sedoheptulose 7-phosphate isomerase: gmhA.
2. D-glycero-alpha-D-manno-Heptose 7-phosphate => D-glycero-alpha-D-manno-Heptose 1,7-bisphosphate. Reaction R09770. No gene is listed for this step.
3. D-glycero-alpha-D-manno-Heptose 1,7-bisphosphate => D-glycero-alpha-D-manno-Heptose 1-phosphate. D-glycero-alpha-D-manno-Heptose 1,7-bisphosphate + H2O <=> D-glycero-alpha-D-manno-Heptose 1-phosphate + Orthophosphate (R09771, EC 3.1.3.83). Catalysed by D-glycero-D-manno-heptose 1,7-bisphosphate phosphatase: gmhB.
4. D-glycero-alpha-D-manno-Heptose 1-phosphate => GDP-D-glycero-alpha-D-manno-heptose. Reaction R09772. No gene is listed for this step.

## Further reactions
- UDP-N-acetyl-alpha-D-glucosamine => UDP-2-acetamido-4-dehydro-2,6-dideoxyglucose. UDP-N-acetyl-alpha-D-glucosamine <=> UDP-2-acetamido-4-dehydro-2,6-dideoxyglucose + H2O (R10266, EC 4.2.1.135). Catalysed by UDP-N-acetylglucosamine 4,6-dehydratase: capD2 (NCTC10697_01581).
- CDP-4-dehydro-6-deoxy-D-glucose => CDP-4-dehydro-3,6-dideoxy-D-glucose. CDP-4-dehydro-3,6-dideoxy-D-glucose + NAD+ + H2O <=> CDP-4-dehydro-6-deoxy-D-glucose + NADH + H+ (R03391, EC 1.17.1.1). Catalysed by CDP-4-dehydro-6-deoxyglucose reductase, E3: ascD (NCTC10697_04352).
- CDP-4-dehydro-6-deoxy-D-glucose => CDP-4-dehydro-3,6-dideoxy-D-glucose. CDP-4-dehydro-3,6-dideoxy-D-glucose + NADP+ + H2O <=> CDP-4-dehydro-6-deoxy-D-glucose + NADPH + H+ (R03392, EC 1.17.1.1). Catalysed by CDP-4-dehydro-6-deoxyglucose reductase, E3: ascD.
- UDP-glucose <=> UDP-alpha-D-galactose (R00291, EC 5.1.3.2). Catalysed by UDP-glucose 4-epimerase: galE (NCTC10697_00556).
- alpha-D-Glucose 6-phosphate <=> D-Fructose 6-phosphate (R13199, EC 5.3.1.9). Catalysed by glucose-6-phosphate isomerase: pgi (NCTC10697_03787).
- N-Acetyl-D-glucosamine => N-Acetyl-alpha-D-glucosamine 1-phosphate. N-Acetyl-D-glucosamine + ATP <=> N-Acetyl-alpha-D-glucosamine 1-phosphate + ADP (R08968, EC 2.7.1.162, 2.7.1.-). Catalysed by N-acetylmuramate 1-kinase: NCTC10697_00462.
- D-Fructose => D-Fructose 6-phosphate. ATP + D-Fructose <=> ADP + D-Fructose 6-phosphate (R00760, EC 2.7.1.4). Catalysed by fructokinase: iolC_2 (NCTC10697_02191).

The pathway described above: Biosynthesis of nucleotide sugars - Pseudomonas taetrolens
KEGG pathway ptae01250
Class: Pathway map

## Modules complete in this genome
- CMP-KDO biosynthesis, ribulose-5P => CMP-KDO (M00063)
- UDP-Glc biosynthesis, Glc => UDP-Glc (M00549)
- dTDP-L-Rha biosynthesis, Glc-1P => dTDP-L-Rha (M00793)
- UDP-GlcNAc biosynthesis, prokaryotes, Fru-6P => UDP-GlcNAc (M00909)
- UDP-MurNAc biosynthesis, Fru-6P => UDP-MurNAc (M00995)
- UDP-MurNAc biosynthesis, anhMurNAc => UDP-MurNAc (M00996)
- GDP-Man biosynthesis, Fru-6P => GDP-Man (M01000)
